Organism: Mus musculus
Category: Metabolite Pathway / Metabolic
Propagated by homology from SMP0026175

Summary:
A triglyceride (TG, triacylglycerol, TAG, or triacylglyceride) is an ester derived from glycerol and three fatty acids. Triglycerides are the main constituents of body fat in humans and other animals, as well as vegetable fat. They are also present in the blood to enable the bidirectional transference of adipose fat and blood glucose from the liver, and are a major component of human skin oils (Wikipedia). De novo biosynthesis of triglycerides is also known as the phosphatidic acid pathway, and it is mainly associated with the liver and adipose tissue. All membrane-localized enzymes are coloured dark green in the image. First, dihydroxyacetone phosphate (or glycerone phosphate) from glycolysis is used by the cytosolic enzyme glycerol-3-phosphate dehydrogenase [NAD(+)] to synthesize sn-glycerol 3-phosphate. Second, the mitochondrial outer membrane enzyme glycerol-3-phosphate acyltransferase esterifies an acyl-group to the sn-1 position of sn-glycerol 3-phosphate to form 1-acyl-sn-glycerol 3-phosphate (lysophosphatidic acid or LPA). The next three steps are localized to the endoplasmic reticulum membrane. The enzyme 1-acyl-sn-glycerol-3-phosphate acyltransferase converts LPA into phosphatidic acid (1,2-diacyl-sn-glycerol 3-phosphate) by esterifying an acyl-group to the sn-2 position of the glycerol backbone. Next, magnesium-dependent phosphatidate phosphatase catalyzes the conversion of phosphatidic acid into diacylglycerol. Last, the enzyme diacylglycerol O-acyltransferase synthesizes triacylglycerol from diacylglycerol and a fatty acyl-CoA.

Proteins:
Diacylglycerol O-acyltransferase 1 (Dgat1, Q9Z2A7); Glycerol-3-phosphate acyltransferase 1, mitochondrial (Gpam, Q61586); Phosphatidate phosphatase LPIN1 (Lpin1, Q91ZP3); 1-acyl-sn-glycerol-3-phosphate acyltransferase beta (Agpat2, Q8K3K7); Glycerol-3-phosphate dehydrogenase [NAD(+)], cytoplasmic (Gpd1, P13707)

Metabolites:
Coenzyme A; DG(20:0/19:0/0:0); Dihydroxyacetone phosphate; Eicosanoyl-CoA; Glycerol 3-phosphate; Hydrogen Ion; LPA(20:0/0:0); NAD; NADH; Nonadecanoyl-CoA; PA(20:0/19:0); Pentadecanoyl-CoA; Phosphate; TG(20:0/19:0/15:0); Water

Steps:
1. NADH + Dihydroxyacetone phosphate + Hydrogen Ion => NAD + Glycerol 3-phosphate; enzyme: Glycerol-3-phosphate dehydrogenase [NAD(+)], cytoplasmic (Gpd1)
2. Eicosanoyl-CoA + Glycerol 3-phosphate => Coenzyme A + LPA(20:0/0:0); enzyme: Glycerol-3-phosphate acyltransferase 1, mitochondrial (Gpam)
3. Transport: LPA(20:0/0:0) [Mitochondrial Outer Membrane] => LPA(20:0/0:0) [Endoplasmic Reticulum Membrane]
4. LPA(20:0/0:0) + Nonadecanoyl-CoA => Coenzyme A + PA(20:0/19:0); enzyme: 1-acyl-sn-glycerol-3-phosphate acyltransferase beta (Agpat2)
5. Water + PA(20:0/19:0) => DG(20:0/19:0/0:0) + Phosphate; enzyme: Phosphatidate phosphatase LPIN1 (Lpin1)
6. DG(20:0/19:0/0:0) + Pentadecanoyl-CoA => Coenzyme A + TG(20:0/19:0/15:0); enzyme: Diacylglycerol O-acyltransferase 1 (Dgat1)

Linked pathways:
Glycolysis via Dihydroxyacetone phosphate

References:
PMID 8944226, PMID 3027100, PMID 3755721, PMID 3015943, PMID 11792863, PMID 11138012, PMID 16141072

Pathway: De Novo Triacylglycerol Biosynthesis TG(20:0/19:0/15:0) (SMP0100971, PW102011)